Cysteine and methionine metabolism in an organism or community that the file does not name
Subsystem of bin7.mdl (vicru93/Community-scale-metabolic-modelling-in-AD), a genome-scale metabolic model of an organism or community that the file does not name. It holds 15 reactions and 14 genes.
The model file names no subsystems; reactions are grouped by the subsystem or pathway that their identifiers have in BiGG, VMH, KEGG or MetaCyc, so a group may be only a fragment of its pathway.

1. O3-acetyl-L-serine:hydrogen-sulfide 2-amino-2-carboxyethyltransferase, EC 2.5.1.47, 2.5.1.65
   H2S + O-Acetyl-L-serine -> Acetate + L-Cysteine  (cytosol)
   Genes: bin7.fa_assembly.RAST.CDS.337 and bin7.fa_assembly.RAST.CDS.337_mRNA
   Rhea 14832; KEGG R00897; MetaNetX MNXR97007

2. L-Cysteine:2-oxoglutarate aminotransferase, EC 2.6.1.3, 2.6.1.1
   2-Oxoglutarate + L-Cysteine <-> L-Glutamate + Mercaptopyruvate  (cytosol)
   Genes: bin7.fa_assembly.RAST.CDS.1121_mRNA and bin7.fa_assembly.RAST.CDS.1121
   Rhea 17444; KEGG R00895; MetaNetX MNXR96990

3. L-Cysteate:2-oxoglutarate aminotransferase, EC 2.6.1.1
   2-Oxoglutarate + L-Cysteate <-> L-Glutamate + 3-Sulfopyruvate  (cytosol)
   Genes: bin7.fa_assembly.RAST.CDS.1121_mRNA and bin7.fa_assembly.RAST.CDS.1121
   KEGG R02433; MetaNetX MNXR95161

4. O-Succinyl-L-homoserine succinate-lyase (adding cysteine), EC 2.5.1.48, 4.2.99.9
   L-Cysteine + O-Succinyl-L-homoserine -> Succinate + H+ + (2R)-2-azaniumyl-4-{[(2R)-2-azaniumyl-2-carboxylatoethyl]sulfanyl}butanoate  (cytosol)
   Genes: bin7.fa_assembly.RAST.CDS.338
   Rhea 20398, 20400; KEGG R03260; MetaNetX MNXR104380

5. O4-succinyl-L-homoserine:hydrogen sulfide S-(3-amino-3-carboxypropyl)transferase, EC 2.5.1.-, 2.5.1.48
   H2S + O-Succinyl-L-homoserine -> Succinate + Homocysteine  (cytosol)
   Genes: bin7.fa_assembly.RAST.CDS.338
   Rhea 27829; KEGG R01288; MetaNetX MNXR104382, MNXR138828

6. 5-Methyltetrahydrofolate:L-homocysteine S-methyltransferase, EC 2.1.1.13
   Homocysteine + 5-Methyltetrahydrofolate <-> L-Methionine + Tetrahydrofolate  (cytosol)
   Genes: bin7.fa_assembly.RAST.CDS.122 and bin7.fa_assembly.RAST.CDS.122_mRNA
   Rhea 11173, 11175; KEGG R00946; MetaNetX MNXR139019, MNXR141853

7. L-methionine:oxidized-thioredoxin S-oxidoreductase, EC 1.8.4.14, 1.8.4.13
   H2O + L-Methionine + trdox <-> L-Methionine S-oxide + trdrd  (cytosol)
   Genes: bin7.fa_assembly.RAST.CDS.178 or (bin7.fa_assembly.RAST.CDS.1619 and bin7.fa_assembly.RAST.CDS.1619_mRNA)
   KEGG R02025; MetaNetX MNXR101484

8. O-acetyl-L-homoserine acetate-lyase (L-homocysteine forming)
   H2S2O3 + O-Acetyl-L-homoserine + trdrd -> Acetate + H+ + Sulfite + Homocysteine + trdox  (cytosol)
   Genes: bin7.fa_assembly.RAST.CDS.338
   KEGG R02026; MetaNetX MNXR138033, MNXR95622

9. S-Adenosyl-L-homocysteine homocysteinylribohydrolase, EC 3.2.2.9
   H2O + S-Adenosyl-homocysteine <-> Adenine + S-Ribosylhomocysteine  (cytosol)
   Genes: bin7.fa_assembly.RAST.CDS.354
   Rhea 17808, 17806; KEGG R00194; MetaNetX MNXR95625

10. Methylthioadenosine methylthioribohydrolase, EC 3.2.2.16, 3.2.2.9
   H2O + 5-Methylthioadenosine <-> Adenine + 5-Methylthio-D-ribose  (cytosol)
   Genes: bin7.fa_assembly.RAST.CDS.354
   Rhea 13620, 13618; KEGG R01401; MetaNetX MNXR138642, MNXR101744

11. S-(5-deoxy-D-ribos-5-yl)-L-homocysteine homocysteine-lyase[(4S)-4,5-dihydroxypentan-2,3-dione-forming], EC 4.4.1.21
   S-Ribosylhomocysteine -> Homocysteine + N-(3-Oxododecanoyl)homoserine lactone  (cytosol)
   Genes: bin7.fa_assembly.RAST.CDS.1457
   Rhea 17756; KEGG R01291; MetaNetX MNXR142590, MNXR138792

12. O-acetyl-L-homoserine:hydrogen sulfide S-(3-amino-3-carboxypropyl)transferase, EC 2.5.1.49, 4.2.99.10
   H2S + O-Acetyl-L-homoserine -> Acetate + Homocysteine  (cytosol)
   Genes: bin7.fa_assembly.RAST.CDS.338
   Rhea 27825; KEGG R01287; MetaNetX MNXR95631, MNXR138035

13. S-Adenosyl-L-homocysteine hydrolase, EC 3.3.1.1
   H2O + S-Adenosyl-homocysteine -> Homocysteine + Adenosine  (cytosol)
   Genes: bin7.fa_assembly.RAST.CDS.548 and bin7.fa_assembly.RAST.CDS.548_mRNA
   Rhea 21711; KEGG R00192; MetaNetX MNXR95492, MNXR138021

14. S-adenosyl-L-methionine carboxy-lyase [(5-deoxy-5-adenosyl)(3-aminopropyl)methylsulfonium-forming], EC 4.1.1.50
   S-Adenosyl-L-methionine + H+ -> CO2 + S-Adenosylmethioninamine  (cytosol)
   Rhea 15982, 15984; KEGG R00178; MetaNetX MNXR95455

15. S-Adenosylmethioninamine:putrescine 3-aminopropyltransferase, EC 2.5.1.16
   S-Adenosylmethioninamine + Putrescine -> H+ + 5-Methylthioadenosine + Spermidine  (cytosol)
   Rhea 12724; KEGG R01920; MetaNetX MNXR95860

Genes: bin7.fa_assembly.RAST.CDS.354, bin7.fa_assembly.RAST.CDS.337, bin7.fa_assembly.RAST.CDS.337_mRNA, bin7.fa_assembly.RAST.CDS.338, bin7.fa_assembly.RAST.CDS.1121_mRNA, bin7.fa_assembly.RAST.CDS.1121, bin7.fa_assembly.RAST.CDS.178, bin7.fa_assembly.RAST.CDS.1619, bin7.fa_assembly.RAST.CDS.1619_mRNA, bin7.fa_assembly.RAST.CDS.122, bin7.fa_assembly.RAST.CDS.122_mRNA, bin7.fa_assembly.RAST.CDS.548, bin7.fa_assembly.RAST.CDS.548_mRNA, bin7.fa_assembly.RAST.CDS.1457